One subsystem of 28037.0 (lanl/friendlyNets), a genome-scale metabolic model of Streptococcus mitis: 4 reactions and 4 genes.
The model file names no subsystems; reactions are grouped by the subsystem or pathway that their identifiers have in BiGG, VMH, KEGG or MetaCyc, so a group may be only a fragment of its pathway.

1. ATP:pyridoxal 5'-phosphotransferase, EC 2.7.1.35
   Pyridoxal + ATP -> Pyridoxal phosphate + ADP + H+  (cytosol)
   Genes: WP_061087745.1

2. O-Phospho-4-hydroxy-L-threonine phospho-lyase (adding water), EC 4.2.3.1
   4-(Phosphonooxy)-threonine + H2O -> 4-Hydroxy-L-threonine + Phosphate  (cytosol)
   Genes: WP_061087518.1

3. ATP:pyridoxal 5'-phosphotransferase, EC 2.7.1.35
   PM + ATP -> Pyridoxamine phosphate + ADP + H+  (cytosol)
   Genes: WP_061087745.1

4. Pyridoxal 5-phosphate synthase
   L-Glutamine + Glyceraldehyde3-phosphate + D-Ribulose5-phosphate -> 3 H2O + Phosphate + Pyridoxal phosphate + L-Glutamate + H+  (cytosol)
   Genes: WP_000138517.1 or WP_061088102.1

Subsystem: Vitamin B6 metabolism